1581050.0 (lanl/friendlyNets): Cysteine and methionine metabolism
Organism: Corynebacterium sp. HMSC04H06
14 reactions and 10 genes.
The model file names no subsystems; reactions are grouped by the subsystem or pathway that their identifiers have in BiGG, VMH, KEGG or MetaCyc, so a group may be only a fragment of its pathway.

1. acetyl-CoA:L-serine O-acetyltransferase, EC 2.3.1.30
   Acetyl-CoA + L-Serine -> CoA + O-Acetyl-L-serine  (cytosol)
   Genes: WP_070768600.1

2. O3-acetyl-L-serine:hydrogen-sulfide 2-amino-2-carboxyethyltransferase, EC 2.5.1.47, 2.5.1.65
   H2S + O-Acetyl-L-serine -> Acetate + L-Cysteine  (cytosol)
   Genes: WP_070768599.1

3. O-Succinyl-L-homoserine succinate-lyase (adding cysteine), EC 2.5.1.48, 4.2.99.9
   L-Cysteine + O-Succinyl-L-homoserine <-> (2R)-2-azaniumyl-4-{[(2R)-2-azaniumyl-2-carboxylatoethyl]sulfanyl}butanoate + Succinate + H+  (cytosol)
   Genes: WP_070769209.1 or WP_070769086.1

4. O4-succinyl-L-homoserine:hydrogen sulfide S-(3-amino-3-carboxypropyl)transferase, EC 2.5.1.-, 2.5.1.48
   O-Succinyl-L-homoserine + H2S -> Succinate + Homocysteine  (cytosol)
   Genes: WP_070769209.1 or WP_070769086.1

5. 5-Methyltetrahydropteroyltri-L-glutamate:L-homocysteine S-methyltransferase, EC 2.1.1.14
   Homocysteine + 5-Methyltetrahydropteroyltri-L-glutamate <-> L-Methionine + Tetrahydropteroyltri-L-glutamate  (cytosol)
   Genes: WP_070767852.1

6. ATP:L-methionine S-adenosyltransferase, EC 2.5.1.6
   H2O + ATP + L-Methionine -> Phosphate + PPi + S-Adenosyl-L-methionine + H+  (cytosol)
   Genes: WP_070768358.1

7. L-methionine:oxidized-thioredoxin S-oxidoreductase, EC 1.8.4.13, 1.8.4.14
   H2O + L-Methionine + trdox <-> L-Methionine S-oxide + trdrd  (cytosol)
   Genes: WP_070768242.1

8. O-acetyl-L-homoserine acetate-lyase (L-homocysteine forming)
   O-Acetyl-L-homoserine + H2S2O3 + trdrd -> Acetate + H+ + Sulfite + Homocysteine + trdox  (cytosol)
   Genes: WP_070769209.1 or WP_070769086.1

9. S-Adenosyl-L-homocysteine homocysteinylribohydrolase, EC 3.2.2.9
   H2O + S-Adenosyl-homocysteine <-> Adenine + S-Ribosylhomocysteine  (cytosol)
   Genes: WP_070768413.1

10. Methylthioadenosine methylthioribohydrolase, EC 3.2.2.16, 3.2.2.9
   5-Methylthioadenosine + H2O <-> Adenine + 5-Methylthio-D-ribose  (cytosol)
   Genes: WP_070768413.1 and WP_070768413.1

11. Acetyl-CoA:L-homoserine O-acetyltransferase, EC 2.3.1.31
   Acetyl-CoA + L-Homoserine -> CoA + O-Acetyl-L-homoserine  (cytosol)
   Genes: WP_070769208.1

12. O-acetyl-L-homoserine:hydrogen sulfide S-(3-amino-3-carboxypropyl)transferase, EC 2.5.1.49, 4.2.99.10
   H2S + O-Acetyl-L-homoserine -> Acetate + Homocysteine  (cytosol)
   Genes: WP_070769209.1 or WP_070769086.1

13. S-Adenosylmethioninamine:putrescine 3-aminopropyltransferase, EC 2.5.1.16
   Putrescine + S-Adenosylmethioninamine -> Spermidine + H+ + 5-Methylthioadenosine  (cytosol)
   Genes: WP_070768986.1

14. S-Adenosyl-L-homocysteine hydrolase, EC 3.3.1.1
   H2O + S-Adenosyl-homocysteine -> Homocysteine + Adenosine  (cytosol)